Citric acid cycle in Lactobacillus delbrueckii subsp. bulgaricus ATCC 11842
Subsystem of AGORA 1.03 Lactobacillus delbrueckii subsp. bulgaricus ATCC 11842, a genome-scale metabolic model of Lactobacillus delbrueckii subsp. bulgaricus ATCC 11842. It holds 5 reactions and 8 genes.

reaction | equation | compartment | EC | gene rule | PMID
FRD2: fumarate reductase | Fumarate + Menaquinol 8 => Menaquinone 8 + Succinate | cytosol | - | 390333.10.peg.1007 or 390333.10.peg.112 or 390333.10.peg.749 or 390333.10.peg.111 or 390333.10.peg.1020 | -
FRD3: fumarate reductase | 2-Demethylmenaquinol 8 + Fumarate => 2-Demethylmenaquinone 8 + Succinate | cytosol | 1.3.99.1 | 390333.10.peg.1007 or 390333.10.peg.112 or 390333.10.peg.749 or 390333.10.peg.111 or 390333.10.peg.1020 | -
FRD7: fumarate reductase | Fumarate + Ubiquinol-8 => Ubiquinone-8 + Succinate | cytosol | - | - | -
FUM: Fumarase | Fumarate + H2O <=> (S)-malate(2-) | cytosol | 4.2.1.2 | 390333.7.peg.1836 | -
PPCK: phosphoenolpyruvate carboxykinase | ATP + Oxaloacetate => ADP + CO2 + Phosphoenolpyruvate | cytosol | 4.1.1.49 | 390333.10.peg.750 and 390333.10.peg.751 | -